Clostridium bolteae ATCC BAA-613 (cgj-tang/MAMBO_MCMC_run): Purine catabolism
Organism: Enterocloster bolteae
6 reactions and 30 genes.
The model file names no subsystems; reactions are grouped by the subsystem or pathway that their identifiers have in BiGG, VMH, KEGG or MetaCyc, so a group may be only a fragment of its pathway.

reaction | equation | compartment | EC | gene rule | PMID
5AIZCDC: 5aizc decarboxylase | 5-amino-1-(5-phospho-D-ribosyl)imidazole-4-carboxylate + H+ => 5-amino-1-(5-phospho-D-ribosyl)imidazole + CO2 | cytosol | 4.1.1.21 | 0000000.0.peg.3078 [g25] | -
ALLTNRS: R06605 (unclear reaction, KEGG) | 5-Hydroxy-2-oxo-4-ureido-2,5-dihydro-1H-imidazole-5-carboxylate + H+ => (R)-Allantoin + CO2 | cytosol | - | - | -
ALLTNS: 2-oxo-4-hydroxy-4-carboxy-5-ureidoimidazoline decarboxylase | 5-Hydroxy-2-oxo-4-ureido-2,5-dihydro-1H-imidazole-5-carboxylate + H+ => Allantoin + CO2 | cytosol | 4.1.1.97 | - | -
RE3352C: RE3352 | 5-Hydroxyisourate + H2O <=> Allantoin + CO2 | cytosol | 1.1.1.184 | - | -
URDGLYCR: (S)-urdglyc[c]:nad[c]P+ oxidoreductase | NADP+ + (-)-Ureidoglycolate <=> H+ + NADPH + Oxalureate | cytosol | 1.1.1.154 | 0000000.0.peg.3998 [g1194] | -
r0502: xanthine:NAD+ oxidoreductase Purine metabolism EC:1.17.1.4 | H2O + NAD+ + Xanthine => H+ + NADH + Urate | cytosol | 1.17.1.4 | (0000000.0.peg.1869 [g733] and 0000000.0.peg.2731 [g734] and 0000000.0.peg.2996 [g740] and 0000000.0.peg.5306 [g760] and 0000000.0.peg.5758 [g735] and 0000000.0.peg.5759 [g736]) or (0000000.0.peg.2947 [g737] and 0000000.0.peg.2948 [g738] and 0000000.0.peg.2949 [g739]) or (0000000.0.peg.3122 [g741] and 0000000.0.peg.3123 [g742] and 0000000.0.peg.3126 [g743] and 0000000.0.peg.3127 [g744]) or 0000000.0.peg.3135 [g745] or (0000000.0.peg.324 [g746] and 0000000.0.peg.325 [g747] and 0000000.0.peg.326 [g748]) or (0000000.0.peg.4439 [g749] and 0000000.0.peg.4440 [g750]) or (0000000.0.peg.4581 [g751] and 0000000.0.peg.4582 [g752]) or (0000000.0.peg.4596 [g753] and 0000000.0.peg.4597 [g754]) or (0000000.0.peg.4926 [g755] and 0000000.0.peg.4927 [g756]) or (0000000.0.peg.5180 [g757] and 0000000.0.peg.5181 [g758] and 0000000.0.peg.5182 [g759]) | -